AGORA2 Blautia torques ERR2230088: O-glycan degradation
Organism: Blautia torques ERR2230088
15 reactions.

1. Beta-galactosidase, mucin-type O-glycans, extracellular, EC 3.2.1.23
   F1alpha + Water => Core 6 + D-Galactose  (extracellular space)

2. N-acetylglucosaminidase, mucin-type O-glycans, extracellular, EC 3.2.1.49
   Core 6 + Water => Tn antigen + N-acetyl-D-glucosamine  (extracellular space)

3. N-acetylgalactosaminidase, mucin-type O-glycans, extracellular, EC 3.2.1.49
   Tn antigen + Water => protein-linked serine or threonine residue (O-glycosylation site) + N-acetyl-D-galactosamine  (extracellular space)

4. Beta-galactosidase, mucin-type O-glycans, extracellular, EC 3.2.1.23
   Core 8 + Water => Tn antigen + D-Galactose  (extracellular space)

5. N-acetylgalactosaminidase, mucin-type O-glycans, extracellular, EC 3.2.1.49
   Core 5 + Water => Tn antigen + N-acetyl-D-galactosamine  (extracellular space)

6. N-acetylgalactosaminidase, mucin-type O-glycans, extracellular, EC 3.2.1.49
   Core 7 + Water => Tn antigen + N-acetyl-D-galactosamine  (extracellular space)

7. N-acetylglucosaminidase, mucin-type O-glycans, extracellular, EC 3.2.1.49
   GlcNAc-alpha-1,4-Core 2 + Water => N-acetyl-D-glucosamine + Core 2  (extracellular space)

8. N-acetylglucosaminidase, mucin-type O-glycans, extracellular, EC 3.2.1.49
   Core 2 + Water => T antigen (core 1) + N-acetyl-D-glucosamine  (extracellular space)

9. Beta-galactosidase, mucin-type O-glycans, extracellular, EC 3.2.1.23
   T antigen (core 1) + Water => Tn antigen + D-Galactose  (extracellular space)

10. N-acetylglucosaminidase, mucin-type O-glycans, extracellular, EC 3.2.1.49
   GlcNAc-alpha-1,4-Core 1 + Water => T antigen (core 1) + N-acetyl-D-glucosamine  (extracellular space)

11. N-acetylglucosaminidase, mucin-type O-glycans, extracellular, EC 3.2.1.49
   Core 4 + Water => N-acetyl-D-glucosamine + Core 3  (extracellular space)

12. N-acetylglucosaminidase, mucin-type O-glycans, extracellular, EC 3.2.1.49
   Core 3 + Water => Tn antigen + N-acetyl-D-glucosamine  (extracellular space)

13. Sialidase, mucin-type O-glycans, extracellular, EC 3.2.1.18
   Water + sialyl-Tn antigen => Tn antigen + N-acetylneuraminate  (extracellular space)

14. Sialidase, mucin-type O-glycans, extracellular, EC 3.2.1.18
   disialyl-T antigen + Water => N-acetylneuraminate + sialyl-T antigen  (extracellular space)

15. Sialidase, mucin-type O-glycans, extracellular, EC 3.2.1.18
   Water + sialyl-T antigen => T antigen (core 1) + N-acetylneuraminate  (extracellular space)